Path2Models BMID000000142629: Cysteine and methionine metabolism
Organism: Lactococcus lactis subsp. lactis IO-1
22 reactions and 20 genes.
The model assigns no subsystems; reactions are grouped by the KEGG pathway of their KEGG reaction, so a group may be only a fragment of its pathway. Arrows are two-way because the pipeline did not curate directions.

reaction | equation | compartment | EC | gene rule | PMID
MNXR861_i: ATP:L-aspartate 4-phosphotransferase | ATP + L-aspartate(1-) <=> 4-phosphonato-L-aspartic acid(2-) + ADP | intracellular | 2.7.2.4 | lilo_0672 | -
MNXR832_i: L-Aspartate-4-semialdehyde:NADP+ oxidoreductase (phosphorylating) | H(+) + 4-phosphonato-L-aspartic acid(2-) + NADPH <=> L-aspartate 4-semialdehyde + NADP(+) + phosphate | intracellular | 1.2.1.11 | lilo_1546 | -
MNXR3044_i: L-Homoserine:NAD+ oxidoreductase | H(+) + NADH(2-) + L-aspartate 4-semialdehyde <=> L-homoserine zwitterion + NAD(+) | intracellular | 1.1.1.3 | lilo_1061 | -
MNXR3045_i: L-homoserine:NADP+ oxidoreductase | H(+) + L-aspartate 4-semialdehyde + NADPH <=> L-homoserine zwitterion + NADP(+) | intracellular | 1.1.1.3 | lilo_1061 | -
MNXR3051_i: Succinyl-CoA:L-homoserine O-succinyltransferase | CoA + O-succinyl-L-homoserinate(1-) <=> L-homoserine zwitterion + succinyl-CoA(5-) | intracellular | 2.3.1.46 | lilo_1924 | -
MNXR31849_i: 3-Mercaptolactate:NAD+ oxidoreductase | H(+) + NADH(2-) + 3-mercaptopyruvate <=> NAD(+) + 3-Mercaptolactate | intracellular | 1.1.1.27 | lilo_0339 or lilo_0407 or lilo_1030 or lilo_1305 | -
MNXR55735_i: Methylthioadenosine methylthioribohydrolase | adenine + 5-S-methyl-5-thio-alpha-D-ribofuranose <=> 5'-S-methyl-5'-thioadenosine + H2O | intracellular | 3.2.2.16, 3.2.2.9 | lilo_1884 | -
MNXR1361_i: L-cystathionine L-homocysteine-lyase (deaminating; pyruvate-forming) | H2O + L-cystathionine dizwitterion <=> homocysteine zwitterion + NH4(+) + pyruvate | intracellular | 4.4.1.8 | lilo_0718 or lilo_1922 | -
MNXR7613_i: 5-Methyltetrahydropteroyltri-L-glutamate:L-homocysteine S-methyltransferase | homocysteine zwitterion + 5-methyltetrahydropteroyltri-L-glutamate(4-) <=> tetrahydropteroyltri-L-glutamate(4-) + L-methionine zwitterion | intracellular | 2.1.1.14 | lilo_1193 | -
MNXR3487_i: ATP:L-methionine S-adenosyltransferase | H2O + ATP + L-methionine zwitterion <=> diphosphate(3-) + S-adenosyl-L-methionine + phosphate | intracellular | 2.5.1.6 | lilo_1906 | -
MNXR2929_i: S-Adenosyl-L-methionine:L-homocysteine S-methyltransferase | H(+) + S-adenosyl-L-homocysteine + L-methionine zwitterion <=> homocysteine zwitterion + S-adenosyl-L-methionine | intracellular | 2.1.1.-, 2.1.1.10 | lilo_1193 | -
MNXR4623_i: S-(5-deoxy-D-ribos-5-yl)-L-homocysteine homocysteine-lyase [(4S)-4,5-dihydroxypentan-2,3-dione-forming] | homocysteine zwitterion + (S)-4,5-dihydroxypentane-2,3-dione <=> S-(5-deoxy-D-ribos-5-yl)-L-homocysteine zwitterion | intracellular | 4.4.1.21 | lilo_0221 | -
MNXR579_i: S-Adenosyl-L-homocysteine homocysteinylribohydrolase | adenine + S-(5-deoxy-D-ribos-5-yl)-L-homocysteine zwitterion <=> S-adenosyl-L-homocysteine + H2O | intracellular | 3.2.2.9 | lilo_1884 | -
MNXR30666_i: O-acetyl-L-homoserine:hydrogen sulfide S-(3-amino-3-carboxypropyl)transferase | O-acetyl-L-homoserine zwitterion + hydrogen sulfide <=> homocysteine zwitterion + acetate | intracellular | 2.5.1.49, 4.2.99.10, 4.2.99.8 | lilo_0047 | -
MNXR30965_i: O3-acetyl-L-serine:hydrogen-sulfide 2-amino-2-carboxyethyltransferase | acetate + L-cysteine zwitterion <=> O-acetyl-L-serine zwitterion + hydrogen sulfide | intracellular | 2.5.1.47, 2.5.1.49, 2.5.1.65, 4.2.99.8 | lilo_0429 or lilo_0719 | -
MNXR4808_i: acetyl-CoA:L-serine O-acetyltransferase | CoA + O-acetyl-L-serine zwitterion <=> acetyl-CoA(4-) + L-serine | intracellular | 2.3.1.30 | lilo_1857 | -
MNXR4815_i: L-Serine hydro-lyase | 2-aminoacrylic acid + H2O <=> L-serine | intracellular | 4.3.1.17 | lilo_0761 or lilo_0762 | -
MNXR32753_i: L-Cysteine hydrogen-sulfide-lyase (deaminating; pyruvate-forming) | H2O + L-cysteine zwitterion <=> H(+) + NH4(+) + pyruvate + hydrogen sulfide | intracellular | 4.1.99.1, 4.4.1.1, 4.4.1.8 | lilo_0718 or lilo_1922 | -
MNXR1351_i: L-Cystine L-Cysteine-lyase (deaminating) | H2O + L-cystine zwitterion <=> NH4(+) + pyruvate + 3-disulfanyl-L-alanine zwitterion | intracellular | 4.4.1.1, 4.4.1.8 | lilo_0718 or lilo_1922 | -
MNXR14935_i: O-acetyl-L-homoserine acetate-lyase (L-homocysteine forming) | H(+) + thioredoxin + trioxidosulfanidosulfate(1-) + O-acetyl-L-homoserine zwitterion <=> homocysteine zwitterion + thioredoxin disulfide + acetate + HSO(3)(-) | intracellular | 2.5.1.49 | lilo_0047 | -
MNXR3495_i: 5-Methyltetrahydrofolate:L-homocysteine S-methyltransferase | L-methionine zwitterion + (6S)-5,6,7,8-tetrahydrofolate <=> homocysteine zwitterion + 5-methyltetrahydrofolate(2-) | intracellular | 2.1.1.13, 2.1.1.14 | lilo_1193 | -
MNXR949_i: Trimethylaminoacetate:L-homosysteine S-methyltransferase | homocysteine zwitterion + betaine <=> N,N-dimethylglycine zwitterion + L-methionine zwitterion | intracellular | 2.1.1.5 | lilo_1193 | -